Threonine and Lysine Metabolism in Staphylococcus epidermidis ATCC 12228
Subsystem of EMBL GEMs Staphylococcus epidermidis ATCC 12228, a genome-scale metabolic model of Staphylococcus epidermidis ATCC 12228. It holds 13 reactions and 14 genes.
The model file names no subsystems; reactions are grouped by the subsystem or pathway that their identifiers have in BiGG, VMH, KEGG or MetaCyc, so a group may be only a fragment of its pathway.

reaction | equation | compartment | EC | gene rule | PMID
ASPK: Aspartate kinase | L-Aspartate + ATP <=> 4-Phospho-L-aspartate + ADP | cytosol | 2.7.2.4 | NP_764563.1 or NP_764628.1 | -
ASAD: Aspartate-semialdehyde dehydrogenase | L-Aspartate 4-semialdehyde + NADP+ + Phosphate <=> 4-Phospho-L-aspartate + H+ + NADPH | cytosol | 1.2.1.11 | NP_764629.1 | -
HSDy: Homoserine dehydrogenase (NADPH) | L-Homoserine + NADP+ <=> L-Aspartate 4-semialdehyde + H+ + NADPH | cytosol | 1.1.1.3 | NP_764564.1 | -
DHDPS: Dihydrodipicolinate synthase | L-Aspartate 4-semialdehyde + Pyruvate => 2,3-Dihydrodipicolinate + H+ + 2 H2O | cytosol | - | NP_764630.1 | -
DHDPRy: Dihydrodipicolinate reductase (NADPH) | 2,3-Dihydrodipicolinate + H+ + NADPH => NADP+ + 2,3,4,5-Tetrahydrodipicolinate | cytosol | 1.3.1.26 | NP_764631.1 | -
THDPS: Tetrahydrodipicolinate succinylase | H2O + Succinyl-CoA + 2,3,4,5-Tetrahydrodipicolinate => CoA + N-Succinyl-2-L-amino-6-oxoheptanedioate | cytosol | 2.3.1.117 | NP_764632.1 | -
SDPTA: Succinyldiaminopimelate transaminase | 2-Oxoglutarate + N-Succinyl-LL-2,6-diaminoheptanedioate <=> L-Glutamate + N-Succinyl-2-L-amino-6-oxoheptanedioate | cytosol | 2.6.1.17 | NP_765677.1 | -
HSK: Homoserine kinase | ATP + L-Homoserine => ADP + H+ + O-Phospho-L-homoserine | cytosol | 2.7.1.39 | NP_764566.1 | -
THRS: Threonine synthase | H2O + O-Phospho-L-homoserine => Phosphate + L-Threonine | cytosol | 4.2.3.1 | NP_764565.1 | -
SDPDS: Succinyl-diaminopimelate desuccinylase | H2O + N-Succinyl-LL-2,6-diaminoheptanedioate => LL-2,6-Diaminoheptanedioate + Succinate | cytosol | 3.5.1.18 | NP_763771.1 or NP_764979.1 | -
DAPE: Diaminopimelate epimerase | LL-2,6-Diaminoheptanedioate <=> Meso-2,6-Diaminoheptanedioate | cytosol | 5.1.1.7 | - | -
DAPDC: Diaminopimelate decarboxylase | Meso-2,6-Diaminoheptanedioate + H+ => CO2 + L-Lysine | cytosol | 4.1.1.20 | NP_764635.1 | -
LYSDC: Lysine decarboxylase | H+ + L-Lysine => 1,5-Diaminopentane + CO2 | cytosol | 4.1.1.18 | NP_765857.1 | -

Genes: NP_764629.1, NP_764563.1, NP_764628.1, NP_764635.1, NP_764631.1, NP_764630.1, NP_764564.1, NP_764566.1, NP_765857.1, NP_763771.1, NP_764979.1, NP_765677.1, NP_764632.1, NP_764565.1